Inositol phosphate metabolism in Klebsiella pneumoniae DMC0526
Subsystem of AGORA2 Klebsiella pneumoniae DMC0526, a genome-scale metabolic model of Klebsiella pneumoniae DMC0526, version 2.01. It holds 17 reactions and 22 genes.
Reactions are grouped by the subsystem they have in other AGORA2 strains.

reaction | equation | compartment | EC | gene rule | PMID
1-Phosphatidyl-1D-Myo-Inositol-3, 4-Bisphosphate 4-Phosphohydrolase | Water + 1-phosphatidyl-1D-myo-inositol 3,4-bisphosphate(5-) → 1-phosphatidyl-1D-myo-inositol 3-phosphate(3-) + hydrogenphosphate | cytoplasm | 3.1.3.66 | HK54_RS06395 | -
Phosphatidylinositol-3, 4, 5-Trisphosphate 3-Phosphatase | Water + 1-phosphatidyl-1D-myo-inositol 3,4-bisphosphate(5-) → 1-phosphatidyl-1D-myo-inositol 4-phosphate(3-) + hydrogenphosphate | cytoplasm | 3.1.3.67 | WP_004140335.1 | -
ATP:1-phosphatidyl-1D-myo-inositol-4-phosphate 5-phosphotransferase | ATP + 1-phosphatidyl-1D-myo-inositol 4-phosphate(3-) ⇌ ADP + proton + phosphatidylinositol 4,5-bisphosphate | cytoplasm | - | WP_002920267.1 | -
Inositol-1, 3-Bisphosphate 3-Phosphatase | Water + 1D-myo-Inositol 1,3-bisphosphate → 1D-myo-inositol 1-phosphate(2-) + hydrogenphosphate | cytoplasm | 3.1.3.64 | WP_004140335.1 | -
Myo-Inositol 1-Phosphatase | Water + 1D-myo-inositol 1-phosphate(2-) → myo-inositol + hydrogenphosphate | cytoplasm | 3.1.3.25 | HK54_RS22055 or HK54_RS13735 or HK54_RS25300 | -
inositol 2 dehydrogenase | myo-inositol + Nicotinamide adenine dinucleotide → 2-Inosose + proton + Nicotinamide adenine dinucleotide - reduced | cytoplasm | 1.1.1.18 | HK54_RS15925 or HK54_RS15935 or WP_004152192.1 | -
2-Inosose dehydratase | 2-Inosose → D-2,3-Diketo 4-deoxy-epi-inositol + Water | cytoplasm | 4.2.1.44 | HK54_RS00035 or HK54_RS15920 or HK54_RS02740 | -
D-2,3-Diketo 4-deoxy-epi-inositol dehydratase | D-2,3-Diketo 4-deoxy-epi-inositol + Water → 2-deoxy-5-keto-D-gluconic acid + proton | cytoplasm | 3.7.1 | HK54_RS00020 | -
5-deoxy-glucuronate isomerase (EC 5.3.1.-) | 5-Deoxy glucuronic acid ⇌ 2-deoxy-5-keto-D-gluconic acid | cytoplasm | 5.3.1.30 | WP_002886959.1 or HK54_RS13410 | -
2-Deoxy-5-Keto-D-gluconate kinase | ATP + 2-deoxy-5-keto-D-gluconic acid → ADP + 6-phosphonato-5-dehydro-2-deoxy-D-gluconate(3-) + proton | cytoplasm | 2.7.1.92 | (WP_002886959.1 or HK54_RS13410) and HK54_RS00010 | -
2-Deoxy-5-keto-D-gluconate 6-phosphate aldolase | 6-phosphonato-5-dehydro-2-deoxy-D-gluconate(3-) → Dihydroxyacetone phosphate + 3-oxopropanoate | cytoplasm | 4.1.2.29 | - | -
D-2,3-Dikety 4-deoxy-epi-inisitol dehydratase | D-2,3-Diketo 4-deoxy-epi-inositol + Water → 5-Deoxy glucuronic acid + proton | cytoplasm | 3.7.1.22 | HK54_RS00020 or HK54_RS14715 | -
Inositol-1, 4, 5-Trisphosphate 3-Kinase | ATP + 1D-myo-inositol 1,4,5-trisphosphate(6-) → ADP + proton + 1D-myo-inositol 1,3,4,5-tetrakisphosphate(8-) | cytoplasm | - | WP_002898174.1 or HK54_RS10045 | -
Inositol-3, 4-Bisphosphate 4-Phosphatase | Water + 1D-myo-Inositol 3,4-bisphosphate → 1D-myo-inositol 3-phosphate(2-) + hydrogenphosphate | cytoplasm | 3.1.3.66 | HK54_RS06395 | -
Myo-Inositol 3-Phosphatase | Water + 1D-myo-inositol 3-phosphate(2-) → myo-inositol + hydrogenphosphate | cytoplasm | 3.1.3.25 | HK54_RS25300 or HK54_RS13735 or HK54_RS22055 | -
Myo-Inositol 4-Phosphatase | Water + 1D-myo-inositol 4-phosphate(2-) → myo-inositol + hydrogenphosphate | cytoplasm | 3.1.3.25 | HK54_RS25300 or HK54_RS22055 or HK54_RS13735 | -
myo-Inositol-hexakisphosphate 6-phosphohydrolase | Water + myo-inositol hexakisphosphate(12-) ⇌ myo-inositol 1,3,4,5,6-pentakisphosphate(10-) + hydrogenphosphate | cytoplasm | - | HK54_RS16265 or WP_002887797.1 or HK54_RS25590 | -

Genes: HK54_RS00035, HK54_RS15920, HK54_RS02740, WP_002886959.1, HK54_RS13410, HK54_RS00010, HK54_RS00020, HK54_RS14715, HK54_RS06395, WP_004140335.1, HK54_RS15925, HK54_RS15935, WP_004152192.1, WP_002898174.1, HK54_RS10045, HK54_RS22055, HK54_RS13735, HK54_RS25300, HK54_RS16265, WP_002887797.1, HK54_RS25590, WP_002920267.1